HOT1A3_2OrMore_nogap_model_SEED_model (wosnat/HOT1A3-model): Chlorocyclohexane and chlorobenzene degradation
Organism: an organism or community that the file does not name
10 reactions and 4 genes.
The model file names no subsystems; reactions are grouped by the subsystem or pathway that their identifiers have in BiGG, VMH, KEGG or MetaCyc, so a group may be only a fragment of its pathway.

1. Protoanemonin lactonohydrolase (rxn03800_c0), EC 3.1.1.45
   H2O + Protoanemonin ⇌ H+ + cis-Acetylacrylate  (cytosol_0)
   Genes: ACZ81_RS14190

2. 4-carboxymethylenebut-2-en-4-olide lactonohydrolase (rxn04650_c0), EC 3.1.1.45
   H2O + 2,5-Dichloro-carboxymethylenebut-2-en-4-olide ⇌ H+ + 2,5-Dichloro-4-oxohex-2-enedioate  (cytosol_0)
   Genes: ACZ81_RS14190

3. 4-Carboxymethylenebut-2-en-4-olide lactonohydrolase (rxn02747_c0), EC 3.1.1.45
   H2O + 4-Carboxymethylenebut-2-en-4-olide ⇌ H+ + Maleylacetate  (cytosol_0)
   Genes: ACZ81_RS14190

4. 4-carboxymethylenebut-2-en-4-olide lactonohydrolase (rxn04653_c0), EC 3.1.1.45
   H2O + trans-4-Carboxymethylenebut-2-en-4-olide ⇌ H+ + Maleylacetate  (cytosol_0)
   Genes: ACZ81_RS14190

5. rxn03801 (rxn03801_c0), EC 3.1.1.45
   H2O + cis-2-Chlorodienelactone ⇌ H+ + 2-Chloromaleylacetate  (cytosol_0)
   Genes: ACZ81_RS14190

6. beta-hexachlorocyclohexane halidohydrolase (rxn07484_c0), EC 3.8.1.5
   H2O + beta-BHC ⇌ H+ + Cl- + beta-2,3,4,5,6-Pentachlorocyclohexanol  (cytosol_0)
   Genes: ACZ81_RS08645

7. beta-2,3,4,5,6-Pentachlorocyclohexanol halidohydrolase (rxn07485_c0), EC 3.8.1.5
   H2O + beta-2,3,4,5,6-Pentachlorocyclohexanol ⇌ H+ + Cl- + beta-2,3,5,6-Tetrachloro-1,4-cyclohexanediol  (cytosol_0)
   Genes: ACZ81_RS08645

8. rxn03671 (rxn03671_c0), EC 3.8.1.5
   H2O + 2,4,5-Trichloro-2,5-cyclohexadiene-1-ol ⇌ H+ + Cl- + 2,5-Dichloro-2,5-cyclohexadiene-1,4-diol  (cytosol_0)
   Genes: ACZ81_RS08645

9. 1,3,4,6-Tetrachloro-1,4-cyclohexadiene chlorohydrolase (rxn03670_c0), EC 3.8.1.5
   H2O + 1,3,4,6-Tetrachloro-1,4-cyclohexadiene ⇌ H+ + Cl- + 2,4,5-Trichloro-2,5-cyclohexadiene-1-ol  (cytosol_0)
   Genes: ACZ81_RS08645

10. Chloroacetic acid halidohydrolase (rxn03599_c0), EC 3.8.1.2, 3.8.1.3
   H2O + Chloroacetic acid ⇌ H+ + Cl- + Glycolate  (cytosol_0)
   Genes: ACZ81_RS08500 or ACZ81_RS01495